One subsystem of 778 (emmaatlls/git_repository_emma), a genome-scale metabolic model of an organism or community that the file does not name: 20 reactions and 25 genes.
The model file names no subsystems; reactions are grouped by the subsystem or pathway that their identifiers have in BiGG, VMH, KEGG or MetaCyc, so a group may be only a fragment of its pathway.

- Acetate + ATP <=> Acetyl-adenylate + Diphosphate in the cytosol. AADb, encoded by CMBLPF_04198.
- Acetyl-adenylate + CoA <=> Acetyl-CoA + AMP in the cytosol. AADa, encoded by CMBLPF_04198.
- Acetaldehyde + CoA + NAD+ <=> Acetyl-CoA + H+ + NADH in the cytosol. Acetaldehyde dehydrogenase (acetylating) (EC 1.2.1.10), encoded by CMBLPF_04982.
- Acetyl-CoA + Phosphate <=> Acetyl phosphate + CoA in the cytosol. Phosphotransacetylase (EC 2.3.1.8), encoded by CMBLPF_02348 or CMBLPF_05226.
- Acetate + ATP <=> Acetyl phosphate + ADP in the cytosol. Acetate kinase (EC 2.7.2.1, 2.7.2.15), encoded by CMBLPF_05225.
- Acetate + Succinyl-CoA <=> Acetyl-CoA + Succinate in the cytosol. Succinyl-CoA:acetate CoA transferase (EC 2.8.3.18), encoded by CMBLPF_04147.
- Hydroxy ethyl Thiamin diphosphate + Lipoamide <=> S-Acetyldihydrolipoamide + Thiamine diphosphate in the cytosol. 2-alpha-Hydroxyethylthiamine diphosphate lipoamide, encoded by CMBLPF_05922.
- Acetate + ATP + CoA => Acetyl-CoA + AMP + Diphosphate in the cytosol. Acetyl-CoA synthetase (EC 6.2.1.1), encoded by CMBLPF_00862 or CMBLPF_02734 or CMBLPF_03357 or CMBLPF_04198.
- L-Lactaldehyde + NAD+ <=> H+ + Methylglyoxal + NADH in the cytosol. Alcohol dehydrogenase (L-lactaldehyde) (EC 1.1.1.21, 1.1.1.6, 1.1.1.78), encoded by CMBLPF_01699.
- Reduced glutathione + Methylglyoxal => (R)-S-Lactoylglutathione in the cytosol. GLYCS_I, encoded by CMBLPF_02913 or CMBLPF_04903.
- H2O + (R)-S-Lactoylglutathione => Reduced glutathione + H+ + L-Lactate in the cytosol. GLYCS_II, encoded by CMBLPF_03601.
- Reduced glutathione + D-Lactaldehyde + NAD+ <=> H+ + (R)-S-Lactoylglutathione + NADH in the cytosol. D-Lactaldehyde NAD+ oxidoreductase (glutathione-formylating), encoded by CMBLPF_01699 or CMBLPF_04427.
- Reduced glutathione + H+ + Methylglyoxal => S-lactoyl-glutathione in the cytosol. MLG, encoded by CMBLPF_00527.
- H2O + S-lactoyl-glutathione => Reduced glutathione + 2 H+ + D-Lactate in the cytosol. SLGH, encoded by CMBLPF_02913.
- D-Lactate + NAD+ <=> H+ + NADH + Pyruvate in the cytosol. D-lactate dehydrogenase (EC 1.1.1.28), encoded by CMBLPF_02627.
- Acetol cytosol + H+ + NADPH => (S)-Propane-1,2-diol + NADP+ in the cytosol. Aldose reductase (acetol), no gene assigned.
- ATP [cytosol] + H2O [cytosol] + Sodium [cytosol] => ADP [cytosol] + H+ [cytosol] + Sodium [extracellular space] + Phosphate [cytosol]. Sodium transport out via ABC system (EC 3.6.3.15, 3.6.3.7), encoded by CMBLPF_04804.
- H+ + Oxaloacetate => CO2 + Pyruvate in the cytosol. Oxaloacetate decarboxylase (EC 1.1.1.38, 1.1.1.40, 4.1.1.3), encoded by CMBLPF_03649 or CMBLPF_06167.
- Acetaldehyde + H+ + NADH <=> Ethanol + NAD+ in the cytosol. Alcohol dehydrogenase  reverse rxn  acetaldehyde   ethanol (EC 1.1.1.1, 1.1.1.71), encoded by CMBLPF_02713 or CMBLPF_03425 or CMBLPF_04427 or CMBLPF_05236.
- Ethanol + NAD+ <=> Acetaldehyde + H+ + NADH in the cytosol. Alcohol dehydrogenase (ethanol) (EC 1.1.1.1, 1.1.1.71), encoded by CMBLPF_00635 or CMBLPF_01699 or CMBLPF_02482 or CMBLPF_02713 or CMBLPF_04427 or CMBLPF_04982.

Genes: CMBLPF_04198, CMBLPF_04982, CMBLPF_05225, CMBLPF_05922, CMBLPF_00862, CMBLPF_02734, CMBLPF_03357, CMBLPF_01699, CMBLPF_02713, CMBLPF_03425, CMBLPF_04427, CMBLPF_05236, CMBLPF_00635, CMBLPF_02482, CMBLPF_02913, CMBLPF_04903, CMBLPF_03601, CMBLPF_02627, CMBLPF_00527, CMBLPF_04804, CMBLPF_03649, CMBLPF_06167, CMBLPF_02348, CMBLPF_05226, CMBLPF_04147

Subsystem: Pyruvate metabolism